Pathway: Metabolic pathways - Ruminococcaceae bacterium CPB6 (part 4 of 4)
KEGG pathway rbp01100
Organism: Ruminococcaceae bacterium CPB6 (Prokaryotes > Bacteria > Clostridia > unclassified Oscillospiraceae)
Derived from the reference map by orthology, which does not show that the pathway is active here.

## Further reactions
Hydroxyproline <=> L-1-Pyrroline-3-hydroxy-5-carboxylate. Hydroxyproline + NADP+ <=> L-1-Pyrroline-3-hydroxy-5-carboxylate + NADPH + H+ (R03293, EC 1.5.1.2). Catalysed by pyrroline-5-carboxylate reductase: B6259_02655.
alpha-D-Ribose 1-phosphate <=> D-Ribose 5-phosphate (R01057, EC 5.4.2.2, 5.4.2.7). Catalysed by phosphoglucomutase: B6259_01995, B6259_09970; phosphopentomutase: B6259_02695.
UMP <=> UTP. UTP + H2O <=> UMP + Diphosphate (R00662, EC 3.6.1.9). Catalysed by nucleoside triphosphate diphosphatase: B6259_07405.
UMP <=> Uracil. UMP + Diphosphate <=> Uracil + 5-Phospho-alpha-D-ribose 1-diphosphate (R00966, EC 2.4.2.9). Catalysed by uracil phosphoribosyltransferase: B6259_03515.
UMP <=> Uridine. UTP + Uridine <=> UDP + UMP (R00967). Catalysed by uridine kinase: B6259_01975, B6259_07420.
UMP <=> Uridine. GTP + Uridine <=> GDP + UMP (R00968, EC 2.7.1.48). Catalysed by uridine kinase: B6259_01975, B6259_07420.
UMP <=> Uridine. ITP + Uridine <=> IDP + UMP (R00970). Catalysed by uridine kinase: B6259_01975, B6259_07420.
UMP <=> Uridine. dGTP + Uridine <=> dGDP + UMP (R01880). Catalysed by uridine kinase: B6259_01975, B6259_07420.
UMP <=> Uridine. dTTP + Uridine <=> dTDP + UMP (R02097). Catalysed by uridine kinase: B6259_01975, B6259_07420.
UMP <=> Uridine. dCTP + Uridine <=> dCDP + UMP (R02327). Catalysed by uridine kinase: B6259_01975, B6259_07420.
UMP <=> Uridine. dUTP + Uridine <=> dUDP + UMP (R02332). Catalysed by uridine kinase: B6259_01975, B6259_07420.
Thiamin diphosphate <=> Thiamin monophosphate. Thiamin diphosphate + H2O <=> Thiamin monophosphate + Orthophosphate (R00615, EC 3.6.1.-). Catalysed by ribosome biogenesis GTPase / thiamine phosphate phosphatase: B6259_04965.
Thiamin diphosphate <=> Thiamin triphosphate. Thiamin diphosphate + ADP <=> Thiamin triphosphate + AMP (R11319, EC 2.7.4.3). Catalysed by adenylate kinase: B6259_08715.
meso-2,6-Diaminoheptanedioate <=> UDP-N-acetylmuramoyl-L-alanyl-gamma-D-glutamyl-meso-2,6-diaminopimelate. ATP + UDP-N-acetylmuramoyl-L-alanyl-D-glutamate + meso-2,6-Diaminoheptanedioate <=> ADP + Orthophosphate + UDP-N-acetylmuramoyl-L-alanyl-gamma-D-glutamyl-meso-2,6-diaminopimelate (R02788, EC 6.3.2.13). Catalysed by UDP-N-acetylmuramoyl-L-alanyl-D-glutamate--2,6-diaminopimelate ligase: B6259_04780.
UDP-N-acetylmuramoyl-L-alanyl-gamma-D-glutamyl-meso-2,6-diaminopimelate <=> UDP-N-acetylmuramoyl-L-alanyl-D-glutamyl-6-carboxy-L-lysyl-D-alanyl-D-alanine. ATP + UDP-N-acetylmuramoyl-L-alanyl-gamma-D-glutamyl-meso-2,6-diaminopimelate + D-Alanyl-D-alanine <=> ADP + Orthophosphate + UDP-N-acetylmuramoyl-L-alanyl-D-glutamyl-6-carboxy-L-lysyl-D-alanyl-D-alanine (R04617, EC 6.3.2.10). Catalysed by UDP-N-acetylmuramoyl-tripeptide--D-alanyl-D-alanine ligase: B6259_04775.
UDP-N-acetylmuramoyl-L-alanyl-D-glutamyl-6-carboxy-L-lysyl-D-alanyl-D-alanine <=> Undecaprenyl-diphospho-N-acetylmuramoyl-L-alanyl-D-glutamyl-meso-2,6-diaminopimeloyl-D-alanyl-D-alanine. UDP-N-acetylmuramoyl-L-alanyl-D-glutamyl-6-carboxy-L-lysyl-D-alanyl-D-alanine + di-trans,poly-cis-Undecaprenyl phosphate <=> UMP + Undecaprenyl-diphospho-N-acetylmuramoyl-L-alanyl-D-glutamyl-meso-2,6-diaminopimeloyl-D-alanyl-D-alanine (R05630, EC 2.7.8.13). Catalysed by phospho-N-acetylmuramoyl-pentapeptide-transferase: B6259_07310.
Undecaprenyl-diphospho-N-acetylmuramoyl-L-alanyl-D-glutamyl-meso-2,6-diaminopimeloyl-D-alanyl-D-alanine <=> Undecaprenyl-diphospho-N-acetylmuramoyl-(N-acetylglucosamine)-L-alanyl-D-glutamyl-meso-2,6-diaminopimeloyl-D-alanyl-D-alanine. Undecaprenyl-diphospho-N-acetylmuramoyl-L-alanyl-D-glutamyl-meso-2,6-diaminopimeloyl-D-alanyl-D-alanine + UDP-N-acetyl-alpha-D-glucosamine <=> Undecaprenyl-diphospho-N-acetylmuramoyl-(N-acetylglucosamine)-L-alanyl-D-glutamyl-meso-2,6-diaminopimeloyl-D-alanyl-D-alanine + UDP (R05032, EC 2.4.1.227). Catalysed by UDP-N-acetylglucosamine--N-acetylmuramyl-(pentapeptide) pyrophosphoryl-undecaprenol N-acetylglucosamine transferase: B6259_07300.
UDP-glucose <=> D-Glucose 1-phosphate. UDP-glucose + H2O <=> UMP + D-Glucose 1-phosphate (R00287, EC 3.6.1.9). Catalysed by nucleoside triphosphate diphosphatase: B6259_07405.
Sucrose <=> D-Glucose + D-Fructose. Sucrose + H2O <=> D-Fructose + D-Glucose (R00801, EC 3.2.1.20). Catalysed by alpha-glucosidase: B6259_07905.
alpha,alpha'-Trehalose 6-phosphate <=> D-Glucose. H2O + alpha,alpha'-Trehalose 6-phosphate <=> D-Glucose + D-Glucose 6-phosphate (R00837, EC 3.2.1.122, 3.2.1.93). Catalysed by trehalose-6-phosphate hydrolase: B6259_01425; maltose-6'-phosphate glucosidase: B6259_00945.
Cellobiose <=> D-Glucose. Cellobiose + H2O <=> 2 D-Glucose (R00306, EC 3.2.1.21). Catalysed by beta-glucosidase: B6259_06300.
Cellodextrin <=> Cellobiose. Cellodextrin + (n-2) H2O <=> (n-2) D-Glucose + Cellobiose (R02887, EC 3.2.1.21). Catalysed by beta-glucosidase: B6259_06300.
beta-D-Glucoside <=> D-Glucose. beta-D-Glucoside + H2O <=> D-Glucose + ROH (R03527, EC 3.2.1.21). Catalysed by beta-glucosidase: B6259_06300.
Nicotinate D-ribonucleotide <=> Nicotinate. Nicotinate D-ribonucleotide + Diphosphate + ADP + Orthophosphate <=> Nicotinate + 5-Phospho-alpha-D-ribose 1-diphosphate + ATP + H2O + H+ (R01724, EC 6.3.4.21). Catalysed by nicotinate phosphoribosyltransferase: B6259_07995.
Nicotinate D-ribonucleotide <=> Deamino-NAD+. Deamino-NAD+ + H2O <=> AMP + Nicotinate D-ribonucleotide (R03004, EC 3.6.1.9). Catalysed by nucleoside triphosphate diphosphatase: B6259_07405.
Nicotinate D-ribonucleoside <=> Nicotinate. Nicotinate D-ribonucleoside + Orthophosphate <=> Nicotinate + alpha-D-Ribose 1-phosphate + H+ (R02295, EC 2.4.2.1). Catalysed by purine-nucleoside phosphorylase: B6259_06735; purine-nucleoside phosphorylase: B6259_05880.
NAD+ <=> NADP+. ATP + NAD+ <=> ADP + NADP+ (R00104, EC 2.7.1.23). Catalysed by NAD+ kinase: B6259_06160.
NAD+ <=> Nicotinamide. NAD+ + Histone N6-acetyl-L-lysine + H2O <=> Nicotinamide + Histone-L-lysine + O-Acetyl-ADP-ribose + H+ (R10633, EC 2.3.1.286). Catalysed by NAD-dependent protein deacetylase/lipoamidase: B6259_02610.
NAD+ <=> Nicotinamide. NAD+ + Protein N6-acetyl-L-lysine + H2O <=> Nicotinamide + Protein lysine + O-Acetyl-ADP-ribose + H+ (R10634, EC 2.3.1.286). Catalysed by NAD-dependent protein deacetylase/lipoamidase: B6259_02610.
dGDP <=> dGTP. dGTP + Pyruvate <=> dGDP + Phosphoenolpyruvate (R01858, EC 2.7.1.40). Catalysed by pyruvate kinase: B6259_02340.
dGDP <=> dGMP. ATP + dGMP <=> ADP + dGDP (R02090, EC 2.7.4.8). Catalysed by guanylate kinase: B6259_04915.
dCDP <=> dCMP. ATP + dCMP <=> ADP + dCDP (R01665, EC 2.7.4.25). Catalysed by CMP/dCMP kinase: B6259_05665.
L-Alanine <=> D-Alanine (R00401, EC 5.1.1.1). Catalysed by alanine racemase: B6259_07870.
Indole <=> L-Tryptophan. L-Serine + Indole <=> L-Tryptophan + H2O (R00674, EC 4.2.1.20). Catalysed by tryptophan synthase alpha chain: B6259_01155, B6259_09930; tryptophan synthase beta chain: B6259_01150, B6259_09935.
Pyridoxamine phosphate <=> Pyridoxamine. ATP + Pyridoxamine <=> ADP + Pyridoxamine phosphate (R02493, EC 2.7.1.35). Catalysed by pyridoxine kinase: B6259_02210.
O-Phospho-L-serine <=> L-Cysteine. O-Phospho-L-serine + Hydrogen sulfide <=> L-Cysteine + Orthophosphate (R07274, EC 2.5.1.47). Catalysed by cysteine synthase: B6259_08195.
Thymine <=> Thymidine. Thymidine + Orthophosphate <=> Thymine + 2-Deoxy-D-ribose 1-phosphate (R01570, EC 2.4.2.2). Catalysed by pyrimidine-nucleoside phosphorylase: B6259_02725.
dTTP <=> dTMP. dTTP + H2O <=> dTMP + Diphosphate (R11323, EC 3.6.1.9). Catalysed by nucleoside triphosphate diphosphatase: B6259_07405.
Thymidine <=> dTMP. dTMP + H2O <=> Thymidine + Orthophosphate (R01569, EC 3.1.3.89). Catalysed by 5'-deoxynucleotidase: B6259_00180.
Biotin <=> Biotinyl-5'-AMP. ATP + Biotin <=> Diphosphate + Biotinyl-5'-AMP (R01074, EC 6.3.4.15). Catalysed by BirA family transcriptional regulator, biotin operon repressor / biotin---[acetyl-CoA-carboxylase] ligase: B6259_03065.
Biotinyl-5'-AMP <=> Holo-[carboxylase]. Biotinyl-5'-AMP + Apo-[carboxylase] <=> AMP + Holo-[carboxylase] (R05145, EC 6.3.4.15). Catalysed by BirA family transcriptional regulator, biotin operon repressor / biotin---[acetyl-CoA-carboxylase] ligase: B6259_03065.
HCO3- <=> CO2. HCO3- + H+ <=> CO2 + H2O (R10092, EC 4.2.1.1). Catalysed by carbonic anhydrase: B6259_07545.
Starch <=> Dextrin. Starch <=> Dextrin + Maltose (R02112, EC 3.2.1.133). Catalysed by cyclomaltodextrinase / maltogenic alpha-amylase / neopullulanase: B6259_00305, B6259_02000, B6259_03350.
Cyclomaltodextrin <=> Maltodextrin. Cyclomaltodextrin + H2O <=> Maltodextrin (R03122, EC 3.2.1.54). Catalysed by cyclomaltodextrinase / maltogenic alpha-amylase / neopullulanase: B6259_00305, B6259_02000, B6259_03350.
Maltodextrin <=> Maltose. Maltodextrin + H2O <=> Maltose (R11262, EC 3.2.1.133). Catalysed by cyclomaltodextrinase / maltogenic alpha-amylase / neopullulanase: B6259_00305, B6259_02000, B6259_03350.
Maltose <=> D-Glucose. Maltose + H2O <=> 2 D-Glucose (R00028, EC 3.2.1.20). Catalysed by alpha-glucosidase: B6259_07905.
Maltose <=> D-Glucose. Amylose + n D-Glucose <=> n Maltose (R05196, EC 2.4.1.25). Catalysed by 4-alpha-glucanotransferase: B6259_07810.
Naringenin <=> Naringenin 7-O-beta-D-glucoside. Naringenin 7-O-beta-D-glucoside + H2O <=> Naringenin + beta-D-Glucose (R13081, EC 3.2.1.21). Catalysed by beta-glucosidase: B6259_06300.
(S)-4-Hydroxymandelonitrile <=> Dhurrin. Dhurrin + H2O <=> (S)-4-Hydroxymandelonitrile + beta-D-Glucose (R10035, EC 3.2.1.21). Catalysed by beta-glucosidase: B6259_06300.
L-Ribulose 5-phosphate <=> L-Ribulose. ATP + L-Ribulose <=> ADP + L-Ribulose 5-phosphate (R02439, EC 2.7.1.16). Catalysed by L-ribulokinase: B6259_00985.
Propanoate <=> Propanoyl-CoA. ATP + Propanoate + CoA <=> ADP + Orthophosphate + Propanoyl-CoA (R00920, EC 6.2.1.13). Catalysed by acetate---CoA ligase (ADP-forming) subunit alpha: B6259_02525.
Propanoate <=> Propanoyl phosphate. ATP + Propanoate <=> ADP + Propanoyl phosphate (R01353, EC 2.7.2.1). Catalysed by acetate kinase: B6259_03430.
D-Tagatose 6-phosphate <=> D-Tagatose 1,6-bisphosphate. D-Tagatose 6-phosphate + ATP <=> D-Tagatose 1,6-bisphosphate + ADP (R03236, EC 2.7.1.11). Catalysed by 6-phosphofructokinase 1: B6259_06100; ATP-dependent phosphofructokinase / diphosphate-dependent phosphofructokinase: B6259_07215.
D-Tagatose 6-phosphate <=> D-Tagatose 1,6-bisphosphate. CTP + D-Tagatose 6-phosphate <=> CDP + D-Tagatose 1,6-bisphosphate (R03237, EC 2.7.1.11). Catalysed by 6-phosphofructokinase 1: B6259_06100.
D-Tagatose 6-phosphate <=> D-Tagatose 1,6-bisphosphate. UTP + D-Tagatose 6-phosphate <=> UDP + D-Tagatose 1,6-bisphosphate (R03238, EC 2.7.1.11). Catalysed by 6-phosphofructokinase 1: B6259_06100.
D-Tagatose 6-phosphate <=> D-Tagatose 1,6-bisphosphate. ITP + D-Tagatose 6-phosphate <=> IDP + D-Tagatose 1,6-bisphosphate (R03239, EC 2.7.1.11). Catalysed by 6-phosphofructokinase 1: B6259_06100.
Glycerone <=> Glycerone phosphate. Phosphoenolpyruvate + Glycerone <=> Pyruvate + Glycerone phosphate (R01012, EC 2.7.1.121). Catalysed by phosphoenolpyruvate---glycerone phosphotransferase subunit DhaK: B6259_02095; phosphoenolpyruvate---glycerone phosphotransferase subunit DhaL: B6259_02090; phosphoenolpyruvate---glycerone phosphotransferase subunit DhaM: B6259_02085.
3'-Phosphoadenylyl sulfate <=> Adenylyl sulfate. 3'-Phosphoadenylyl sulfate + H2O <=> Adenylyl sulfate + Orthophosphate (R00508, EC 3.1.3.7). Catalysed by bifunctional oligoribonuclease and PAP phosphatase NrnA: B6259_10030.
sn-Glycerol 3-phosphate <=> Glycerone phosphate. sn-Glycerol 3-phosphate + NAD+ <=> Glycerone phosphate + NADH + H+ (R00842, EC 1.1.1.94). Catalysed by glycerol-3-phosphate dehydrogenase (NAD(P)+): B6259_03125.
sn-Glycerol 3-phosphate <=> Glycerone phosphate. sn-Glycerol 3-phosphate + NADP+ <=> Glycerone phosphate + NADPH + H+ (R00844, EC 1.1.1.94). Catalysed by glycerol-3-phosphate dehydrogenase (NAD(P)+): B6259_03125.
sn-Glycerol 3-phosphate <=> Glycerol. ATP + Glycerol <=> ADP + sn-Glycerol 3-phosphate (R00847, EC 2.7.1.30). Catalysed by glycerol kinase: B6259_02115.
sn-Glycerol 3-phosphate <=> Glycerone phosphate. sn-Glycerol 3-phosphate + FAD <=> Glycerone phosphate + FADH2 (R00848, EC 1.1.5.3). Catalysed by glycerol-3-phosphate dehydrogenase: B6259_00065, B6259_02125.
sn-Glycerol 3-phosphate <=> 1-Acyl-sn-glycerol 3-phosphate. Acyl phosphate + sn-Glycerol 3-phosphate <=> 1-Acyl-sn-glycerol 3-phosphate + Orthophosphate (R12241, EC 2.3.1.275). Catalysed by acyl phosphate:glycerol-3-phosphate acyltransferase: B6259_04860.
1,2-Diacyl-sn-glycerol <=> 3-D-Glucosyl-1,2-diacylglycerol. UDP-glucose + 1,2-Diacyl-sn-glycerol <=> UDP + 3-D-Glucosyl-1,2-diacylglycerol (R02689, EC 2.4.1.315). Catalysed by processive 1,2-diacylglycerol beta-glucosyltransferase: B6259_09175.
3-D-Glucosyl-1,2-diacylglycerol <=> Diglucosyldiacylglycerol. 3-D-Glucosyl-1,2-diacylglycerol + UDP-glucose <=> Diglucosyldiacylglycerol + UDP (R04377, EC 2.4.1.315). Catalysed by processive 1,2-diacylglycerol beta-glucosyltransferase: B6259_09175.
N-Acetyl-D-glucosamine 6-phosphate <=> D-Glucosamine 6-phosphate. N-Acetyl-D-glucosamine 6-phosphate + H2O <=> D-Glucosamine 6-phosphate + Acetate (R02059, EC 3.5.1.25). Catalysed by N-acetylglucosamine-6-phosphate deacetylase: B6259_08050.
N-Acetyl-D-glucosamine 6-phosphate <=> N-Acetylmuramic acid 6-phosphate. (R)-Lactate + N-Acetyl-D-glucosamine 6-phosphate <=> N-Acetylmuramic acid 6-phosphate + H2O (R08555, EC 4.2.1.126). Catalysed by N-acetylmuramic acid 6-phosphate etherase: B6259_08075.
CDP-diacylglycerol <=> Phosphatidylglycerophosphate. CDP-diacylglycerol + sn-Glycerol 3-phosphate <=> CMP + Phosphatidylglycerophosphate (R01801, EC 2.7.8.5). Catalysed by CDP-diacylglycerol---glycerol-3-phosphate 3-phosphatidyltransferase: B6259_01705.
Phosphatidylglycerophosphate <=> Phosphatidylglycerol. Phosphatidylglycerophosphate + H2O <=> Phosphatidylglycerol + Orthophosphate (R02029, EC 3.1.3.27). Catalysed by phosphatidylglycerophosphatase: B6259_04250.
CDP-diacylglycerol + Phosphatidylglycerol <=> Cardiolipin. Phosphatidylglycerol + CDP-diacylglycerol <=> Cardiolipin + CMP (R02030, EC 2.7.8.41). Catalysed by cardiolipin synthase (CMP-forming): B6259_02820.
D-Glucose 6-phosphate <=> D-Glucose. ATP + D-Glucose <=> ADP + D-Glucose 6-phosphate (R00299, EC 2.7.1.2). Catalysed by glucokinase: B6259_01985, B6259_07055.
D-Glucose 6-phosphate <=> D-Fructose 6-phosphate (R00771, EC 5.3.1.9). Catalysed by glucose-6-phosphate isomerase: B6259_04830.
L-Fuculose 1-phosphate <=> Glycerone phosphate. L-Fuculose 1-phosphate <=> Glycerone phosphate + (S)-Lactaldehyde (R02262, EC 4.1.2.17). Catalysed by L-fuculose-phosphate aldolase: B6259_05885.
L-Asparagine <=> L-Aspartate. L-Asparagine + H2O <=> L-Aspartate + Ammonia (R00485, EC 3.5.1.1). Catalysed by L-asparaginase: B6259_06510.
L-Asparagine <=> L-Aspartate. ATP + L-Aspartate + L-Glutamine + H2O <=> AMP + Diphosphate + L-Asparagine + L-Glutamate (R00578, EC 6.3.5.4). Catalysed by asparagine synthase (glutamine-hydrolysing): B6259_07650.
ITP <=> IMP. ITP + H2O <=> IMP + Diphosphate (R00720, EC 3.6.1.66). Catalysed by XTP/dITP diphosphohydrolase: B6259_05735; nucleoside triphosphate diphosphatase: B6259_07405.
Maltose 6'-phosphate <=> D-Glucose 6-phosphate. H2O + Maltose 6'-phosphate <=> D-Glucose + D-Glucose 6-phosphate (R00838, EC 3.2.1.122). Catalysed by maltose-6'-phosphate glucosidase: B6259_00945.
D-Ribose <=> D-Ribose 5-phosphate. ATP + D-Ribose <=> ADP + D-Ribose 5-phosphate (R01051, EC 2.7.1.15). Catalysed by ribokinase: B6259_06855.
ADP-ribose <=> D-Ribose 5-phosphate. ADP-ribose + H2O <=> AMP + D-Ribose 5-phosphate (R01054, EC 3.6.1.13, 3.6.1.-). Catalysed by ADP-ribose diphosphatase: B6259_00060.
O-Acetyl-L-homoserine <=> L-Homocysteine. O-Acetyl-L-homoserine + Hydrogen sulfide <=> L-Homocysteine + Acetate (R01287, EC 2.5.1.49). Catalysed by O-acetylhomoserine (thiol)-lyase: B6259_07665.
2-Oxosuccinamate <=> Oxaloacetate. 2-Oxosuccinamate + H2O <=> Oxaloacetate + Ammonia (R00348, EC 3.5.1.3). Catalysed by omega-amidase: B6259_07200.
Deoxycytidine <=> dCMP. dCMP + H2O <=> Deoxycytidine + Orthophosphate (R01664, EC 3.1.3.89). Catalysed by 5'-deoxynucleotidase: B6259_00180.
(R)-S-Lactoylglutathione <=> (R)-Lactate. (R)-S-Lactoylglutathione + H2O <=> Glutathione + (R)-Lactate (R01736, EC 3.1.2.6). Catalysed by hydroxyacylglutathione hydrolase: B6259_07430.
O-Acetyl-L-homoserine <=> L-Homoserine. Acetyl-CoA + L-Homoserine <=> CoA + O-Acetyl-L-homoserine (R01776, EC 2.3.1.31). Catalysed by homoserine O-succinyltransferase/O-acetyltransferase: B6259_06635.
O-Acetyl-L-homoserine <=> L-Homocysteine. O-Acetyl-L-homoserine + Thiosulfate + Thioredoxin + H+ <=> L-Homocysteine + Sulfite + Thioredoxin disulfide + Acetate (R02026). Catalysed by O-acetylhomoserine (thiol)-lyase: B6259_07665.
Nicotinamide-beta-riboside <=> Nicotinamide. Nicotinamide-beta-riboside + Orthophosphate <=> Nicotinamide + alpha-D-Ribose 1-phosphate (R02294, EC 2.4.2.1). Catalysed by purine-nucleoside phosphorylase: B6259_06735; purine-nucleoside phosphorylase: B6259_05880.
Nicotinamide D-ribonucleotide <=> NAD+. NAD+ + H2O <=> AMP + Nicotinamide D-ribonucleotide (R00103, EC 3.6.1.9). Catalysed by nucleoside triphosphate diphosphatase: B6259_07405.
Nicotinamide D-ribonucleotide <=> NAD+. ATP + Nicotinamide D-ribonucleotide <=> Diphosphate + NAD+ (R00137, EC 2.7.7.18). Catalysed by nicotinate-nucleotide adenylyltransferase: B6259_05635.
Deoxycytidine <=> Deoxyuridine. Deoxycytidine + H2O <=> Deoxyuridine + Ammonia (R02485, EC 3.5.4.5). Catalysed by cytidine deaminase: B6259_06200.
Deoxyuridine <=> dUMP. dUMP + H2O <=> Deoxyuridine + Orthophosphate (R02102, EC 3.1.3.89). Catalysed by 5'-deoxynucleotidase: B6259_00180.
Deoxyuridine <=> Uracil. Deoxyuridine + Orthophosphate <=> Uracil + 2-Deoxy-D-ribose 1-phosphate (R02484, EC 2.4.2.2, 2.4.2.1). Catalysed by pyrimidine-nucleoside phosphorylase: B6259_02725; purine-nucleoside phosphorylase: B6259_06735; purine-nucleoside phosphorylase: B6259_05880.
Mannitol <=> D-Mannitol 1-phosphate. Protein N(pi)-phospho-L-histidine + Mannitol <=> Protein histidine + D-Mannitol 1-phosphate (R02704, EC 2.7.1.197). Catalysed by mannitol PTS system EIIA component: B6259_00380; mannitol PTS system EIICBA or EIICB component: B6259_00370.
beta-D-Fructose 6-phosphate <=> alpha-D-Glucose 6-phosphate. alpha-D-Glucose 6-phosphate <=> beta-D-Fructose 6-phosphate (R02740, EC 5.3.1.9). Catalysed by glucose-6-phosphate isomerase: B6259_04830.
2-Deoxy-D-ribose 1-phosphate <=> 2-Deoxy-D-ribose 5-phosphate (R02749, EC 5.4.2.7). Catalysed by phosphopentomutase: B6259_02695.
2-Deoxy-D-ribose 5-phosphate <=> D-Glyceraldehyde 3-phosphate. 2-Deoxy-D-ribose 5-phosphate <=> D-Glyceraldehyde 3-phosphate + Acetaldehyde (R01066, EC 4.1.2.4). Catalysed by deoxyribose-phosphate aldolase: B6259_02720.
2-Deoxy-D-ribose 5-phosphate <=> Deoxyribose. 2-Deoxy-D-ribose 5-phosphate + ADP <=> Deoxyribose + ATP (R02750, EC 2.7.1.15). Catalysed by ribokinase: B6259_06855.
3-Oxoacyl-[acyl-carrier protein] <=> (3R)-3-Hydroxyacyl-[acyl-carrier protein]. (3R)-3-Hydroxyacyl-[acyl-carrier protein] + NADP+ <=> 3-Oxoacyl-[acyl-carrier protein] + NADPH + H+ (R02767, EC 1.1.1.100). Catalysed by 3-oxoacyl-[acyl-carrier protein] reductase: B6259_05565, B6259_09270.
(3R)-3-Hydroxyacyl-[acyl-carrier protein] <=> trans-2,3-Dehydroacyl-[acyl-carrier protein]. (3R)-3-Hydroxyacyl-[acyl-carrier protein] <=> trans-2,3-Dehydroacyl-[acyl-carrier protein] + H2O (R10208, EC 4.2.1.59). Catalysed by 3-hydroxyacyl-[acyl-carrier-protein] dehydratase: B6259_05550.
UDP-N-acetylmuramoyl-L-alanine <=> UDP-N-acetylmuramoyl-L-alanyl-D-glutamate. ATP + UDP-N-acetylmuramoyl-L-alanine + D-Glutamate <=> ADP + Orthophosphate + UDP-N-acetylmuramoyl-L-alanyl-D-glutamate (R02783, EC 6.3.2.9). Catalysed by UDP-N-acetylmuramoylalanine--D-glutamate ligase: B6259_00745.
UDP-N-acetylmuramoyl-L-alanyl-gamma-D-glutamyl-L-lysine <=> UDPMurNAc(oyl-L-Ala-D-gamma-Glu-L-Lys-D-Ala-D-Ala). ATP + UDP-N-acetylmuramoyl-L-alanyl-gamma-D-glutamyl-L-lysine + D-Alanyl-D-alanine <=> ADP + Orthophosphate + UDPMurNAc(oyl-L-Ala-D-gamma-Glu-L-Lys-D-Ala-D-Ala) (R04573, EC 6.3.2.10). Catalysed by UDP-N-acetylmuramoyl-tripeptide--D-alanyl-D-alanine ligase: B6259_04775.
UDPMurNAc(oyl-L-Ala-D-gamma-Glu-L-Lys-D-Ala-D-Ala) <=> MurAc(oyl-L-Ala-D-gamma-Glu-L-Lys-D-Ala-D-Ala)-diphospho-undecaprenol. UDPMurNAc(oyl-L-Ala-D-gamma-Glu-L-Lys-D-Ala-D-Ala) + di-trans,poly-cis-Undecaprenyl phosphate <=> UMP + MurAc(oyl-L-Ala-D-gamma-Glu-L-Lys-D-Ala-D-Ala)-diphospho-undecaprenol (R05629, EC 2.7.8.13). Catalysed by phospho-N-acetylmuramoyl-pentapeptide-transferase: B6259_07310.
MurAc(oyl-L-Ala-D-gamma-Glu-L-Lys-D-Ala-D-Ala)-diphospho-undecaprenol <=> Undecaprenyl-diphospho-N-acetylmuramoyl-(N-acetylglucosamine)-L-alanyl-gamma-D-glutamyl-L-lysyl-D-alanyl-D-alanine. MurAc(oyl-L-Ala-D-gamma-Glu-L-Lys-D-Ala-D-Ala)-diphospho-undecaprenol + UDP-N-acetyl-alpha-D-glucosamine <=> Undecaprenyl-diphospho-N-acetylmuramoyl-(N-acetylglucosamine)-L-alanyl-gamma-D-glutamyl-L-lysyl-D-alanyl-D-alanine + UDP (R05662, EC 2.4.1.227). Catalysed by UDP-N-acetylglucosamine--N-acetylmuramyl-(pentapeptide) pyrophosphoryl-undecaprenol N-acetylglucosamine transferase: B6259_07300.
Undecaprenyl-diphospho-N-acetylmuramoyl-(N-acetylglucosamine)-L-alanyl-gamma-D-glutamyl-L-lysyl-D-alanyl-D-alanine <=> Undecaprenyl-diphospho-N-acetylmuramoyl-(N-acetylglucosamine)-L-alanyl-D-isoglutaminyl-L-lysyl-D-alanyl-D-alanine. ATP + Undecaprenyl-diphospho-N-acetylmuramoyl-(N-acetylglucosamine)-L-alanyl-gamma-D-glutamyl-L-lysyl-D-alanyl-D-alanine + Ammonia <=> ADP + Orthophosphate + Undecaprenyl-diphospho-N-acetylmuramoyl-(N-acetylglucosamine)-L-alanyl-D-isoglutaminyl-L-lysyl-D-alanyl-D-alanine (R05030, EC 6.3.5.13). Catalysed by lipid II isoglutaminyl synthase (glutamine-hydrolysing): B6259_05475; lipid II isoglutaminyl synthase (glutamine-hydrolysing): B6259_05480.
XTP <=> Xanthosine 5'-phosphate. XTP + H2O <=> Xanthosine 5'-phosphate + Diphosphate (R02720, EC 3.6.1.66). Catalysed by XTP/dITP diphosphohydrolase: B6259_05735.
Pantetheine <=> Pantetheine 4'-phosphate. ATP + Pantetheine <=> ADP + Pantetheine 4'-phosphate (R02971, EC 2.7.1.33). Catalysed by type III pantothenate kinase: B6259_02630.
3-Mercaptolactate <=> Mercaptopyruvate. 3-Mercaptolactate + NAD+ <=> Mercaptopyruvate + NADH + H+ (R03104, EC 1.1.1.27). Catalysed by L-lactate dehydrogenase: B6259_09855.
UDP-N-acetylmuramoyl-L-alanine <=> UDP-N-acetylmuramate. ATP + UDP-N-acetylmuramate + L-Alanine <=> ADP + Orthophosphate + UDP-N-acetylmuramoyl-L-alanine (R03193, EC 6.3.2.8). Catalysed by UDP-N-acetylmuramate--alanine ligase: B6259_02445.
2',3'-Cyclic AMP <=> 3'-AMP. 2',3'-Cyclic AMP + H2O <=> 3'-AMP (R03537, EC 3.1.4.16). Catalysed by 2',3'-cyclic-nucleotide 2'-phosphodiesterase: B6259_01600.
2',3'-Cyclic UMP <=> 3'-UMP. 2',3'-Cyclic UMP + H2O <=> 3'-UMP (R03538, EC 3.1.4.16). Catalysed by 2',3'-cyclic-nucleotide 2'-phosphodiesterase: B6259_01600.
Carbamate <=> Carbamoyl phosphate. ATP + Carbamate <=> ADP + Carbamoyl phosphate (R01395, EC 6.3.5.5). Catalysed by carbamoyl-phosphate synthase large subunit: B6259_04065; carbamoyl-phosphate synthase small subunit: B6259_04060.
D-Allose 6-phosphate <=> D-Allulose 6-phosphate (R09030, EC 5.3.1.6). Catalysed by ribose 5-phosphate isomerase B: B6259_03510.
L-Selenocysteine <=> L-Alanine + Hydrogen selenide. L-Selenocysteine + Reduced acceptor <=> Hydrogen selenide + L-Alanine + Acceptor (R03599, EC 4.4.1.16). Catalysed by cysteine desulfurase / selenocysteine lyase: B6259_01965.
Glutaminyl-tRNA <=> L-Glutamine. ATP + L-Glutamine + tRNA(Gln) <=> AMP + Diphosphate + Glutaminyl-tRNA (R03652, EC 6.1.1.18). Catalysed by glutaminyl-tRNA synthetase: B6259_06380.
Glutaminyl-tRNA <=> L-Glutamyl-tRNA(Gln). Glutaminyl-tRNA + L-Glutamate + Orthophosphate + ADP <=> L-Glutamyl-tRNA(Gln) + L-Glutamine + ATP + H2O (R03905, EC 6.3.5.7). Catalysed by aspartyl-tRNA(Asn)/glutamyl-tRNA(Gln) amidotransferase subunit A: gatA (B6259_05860); aspartyl-tRNA(Asn)/glutamyl-tRNA(Gln) amidotransferase subunit B: B6259_03005; aspartyl-tRNA(Asn)/glutamyl-tRNA(Gln) amidotransferase subunit C: B6259_05865.
2',3'-Cyclic CMP <=> 3'-CMP. 2',3'-Cyclic CMP + H2O <=> 3'-CMP (R03929, EC 3.1.4.16). Catalysed by 2',3'-cyclic-nucleotide 2'-phosphodiesterase: B6259_01600.
Selenohomocysteine <=> L-Selenomethionine. Selenohomocysteine + 5-Methyltetrahydropteroyltri-L-glutamate <=> L-Selenomethionine + Tetrahydropteroyltri-L-glutamate (R09365, EC 2.1.1.13). Catalysed by 5-methyltetrahydrofolate--homocysteine methyltransferase: B6259_03520.
L-Selenomethionine <=> Selenomethionyl-tRNA(Met). ATP + L-Selenomethionine + tRNA(Met) <=> AMP + Diphosphate + Selenomethionyl-tRNA(Met) (R04773, EC 6.1.1.10). Catalysed by methionyl-tRNA synthetase: B6259_08210.
2',3'-Cyclic GMP <=> Guanosine 3'-phosphate. 2',3'-Cyclic GMP + H2O <=> Guanosine 3'-phosphate (R05135, EC 3.1.4.16). Catalysed by 2',3'-cyclic-nucleotide 2'-phosphodiesterase: B6259_01600.
Sorbitol 6-phosphate <=> Sorbose 1-phosphate. Sorbitol 6-phosphate + NADP+ <=> Sorbose 1-phosphate + NADPH + H+ (R03234, EC 1.1.1.-). Catalysed by L-sorbose 1-phosphate reductase: B6259_00400.
Linamarin <=> Acetone cyanohydrin. Linamarin + H2O <=> Acetone cyanohydrin + beta-D-Glucose (R10040, EC 3.2.1.21). Catalysed by beta-glucosidase: B6259_06300.
(S)-2-Aminobutanoate <=> 2-Oxobutanoate. (S)-2-Aminobutanoate + 2-Oxoglutarate <=> 2-Oxobutanoate + L-Glutamate (R10991, EC 2.6.1.42). Catalysed by branched-chain amino acid aminotransferase: B6259_04010.
Acyl-[acyl-carrier protein] <=> Acyl phosphate. Acyl-[acyl-carrier protein] + Orthophosphate <=> Acyl phosphate + Acyl-carrier protein (R12240, EC 2.3.1.274). Catalysed by phosphate acyltransferase: B6259_05760.
Daidzin <=> Daidzein. Daidzin + H2O <=> Daidzein + beta-D-Glucose (R13051, EC 3.2.1.21). Catalysed by beta-glucosidase: B6259_06300.
Acyl-[acyl-carrier protein] + Malonyl-[acyl-carrier protein] <=> 3-Oxoacyl-[acyl-carrier protein] + CO2 + Acyl-carrier protein (R02768, EC 2.3.1.179). Catalysed by 3-oxoacyl-[acyl-carrier-protein] synthase II: B6259_05560.

## Other genes on the map
B6259_01810: hypothetical protein [K02107]
B6259_01840: V-type ATP synthase subunit A [K02117; EC 7.1.2.2, 7.2.2.1]
B6259_01845: V-type ATP synthase subunit B [K02118]
B6259_01830: V-type ATP synthase subunit C [K02119]
B6259_01850: V-type ATP synthase subunit D [K02120]
B6259_01825: hypothetical protein [K02121]
B6259_01835: V-type ATP synthase subunit F [K02122]
B6259_01815: V-type ATP synthase subunit I [K02123]
B6259_01820: permease [K02124]
B6259_08055: glucosamine-6-phosphate deaminase [K02564; EC 3.5.99.6]
B6259_02220: hypothetical protein [K05364]
B6259_04290: hypothetical protein [K05366; EC 2.4.99.28, 3.4.16.4]
B6259_00265: hypothetical protein [K05515; EC 3.4.16.4]
B6259_02915: hypothetical protein [K05515; EC 3.4.16.4]
B6259_03135: hypothetical protein [K07258; EC 3.4.16.4]
B6259_04825: D-alanyl-D-alanine carboxypeptidase [K07258; EC 3.4.16.4]
B6259_04895: D-alanyl-D-alanine carboxypeptidase [K07258; EC 3.4.16.4]
B6259_06315: hypothetical protein [K07258; EC 3.4.16.4]
B6259_08925: hypothetical protein [K07258; EC 3.4.16.4]
B6259_02345: hypothetical protein [K07260; EC 3.4.17.14]
B6259_09685: hypothetical protein [K07260; EC 3.4.17.14]
B6259_07320: stage V sporulation protein D [K08384]

## Modules complete in this genome
Lysine biosynthesis, DAP aminotransferase pathway, aspartate => lysine (M00527)
Valine/isoleucine biosynthesis, pyruvate => valine / 2-oxobutanoate => isoleucine (M00019)
Cysteine biosynthesis, serine => cysteine (M00021)
Tryptophan biosynthesis, chorismate => tryptophan (M00023)
Histidine biosynthesis, PRPP => histidine (M00026)
Ornithine biosynthesis, glutamate => ornithine (M00028)
De novo pyrimidine biosynthesis, glutamine (+ PRPP) => UMP (M00051)
C1-unit interconversion, prokaryotes (M00140)
Citrate cycle, first carbon oxidation, oxaloacetate => 2-oxoglutarate (M00010)
Glycolysis, core module involving three-carbon compounds (M00002)
Gluconeogenesis, oxaloacetate => fructose-6P (M00003)
PRPP biosynthesis, ribose-5P => PRPP (M00005)
Glycolysis (Embden-Meyerhof pathway), glucose => pyruvate (M00001)
Proline biosynthesis, glutamate => proline (M00015)
Threonine biosynthesis, aspartate => homoserine => threonine (M00018)
Coenzyme A biosynthesis, pantothenate => CoA (M00120)
UDP-Glc biosynthesis, Glc => UDP-Glc (M00549)
Isoleucine biosynthesis, threonine => 2-oxobutanoate => isoleucine (M00570)
V/A-type ATPase, prokaryotes (M00159)
Phosphate acetyltransferase-acetate kinase pathway, acetyl-CoA => acetate (M00579)
Leucine biosynthesis, 2-oxoisovalerate => 2-oxoisocaproate (M00432)
Fatty acid biosynthesis, initiation (M00082)
Fatty acid biosynthesis, elongation (M00083)
Pyruvate oxidation, pyruvate => acetyl-CoA (M00307)
Arginine biosynthesis, ornithine => arginine (M00844)
Glycogen biosynthesis, glucose-1P => glycogen/starch (M00854)
UDP-GlcNAc biosynthesis, prokaryotes, Fru-6P => UDP-GlcNAc (M00909)
Pyridoxal phosphate biosynthesis, R5P + glyceraldehyde-3P + glutamine => pyridoxal-P (M00916)
Thiamine salvage pathway, HMP/HET => TMP (M00899)
UDP-MurNAc biosynthesis, Fru-6P => UDP-MurNAc (M00995)
UDP-ManNAc3NAcA biosynthesis, UDP-GlcNAc => UDP-ManNAc3NAcA (M01035)
